# Mitophagy - yeast - Clavispora lusitaniae ATCC 42720
KEGG pathway clu04139
Organism: Clavispora lusitaniae ATCC 42720 (Eukaryotes > Fungi > Ascomycetes > Pichiomycetes)
Derived from the reference map by orthology, which does not show that the pathway is active here.
Class: Cellular Processes > Transport and catabolism

Interactions and regulation (reference wiring, genes placed by orthology)
* Sirolimus (JAN/USAN/INN) is linked to CLUG_04627 [MTOR] (relation type not given).
* CLUG_04627 [MTOR] activates the complex of CLUG_01270 [SNRPD3] + CLUG_01462 [SIN3A] + CLUG_03546 [UME6].
* CLUG_05756 [WSC]/CLUG_03787 [WSC] indirectly activates CLUG_03890 [PRKCA].
* CLUG_03890 [PRKCA] activates CLUG_04300 [BCK1] by phosphorylation.
* CLUG_04300 [BCK1] activates CLUG_01074 [MKK1_2] by phosphorylation.
* CLUG_01074 [MKK1_2] activates CLUG_03997 [MAPK7] by phosphorylation.
* CLUG_03055 [SLN1] indirectly inhibits CLUG_05675 [SSK1].
* CLUG_05675 [SSK1] indirectly activates CLUG_03729 [PBS2].
* CLUG_03729 [PBS2] activates CLUG_01883 [P38] by phosphorylation.
* CLUG_01883 [P38] indirectly activates CLUG_02275 [CSNK2A] group (CLUG_02275 [CSNK2A], CLUG_00914 [CSNK2A], CLUG_00780 [CSNK2B], CLUG_03774 [CSNK2B]).
* CLUG_01061 [FIS1] activates CLUG_04157 [DNM1L].
* CLUG_04157 [DNM1L] activates CLUG_01215 [ATG11].
* The complex of CLUG_03737 [MDM34] + CLUG_00041 [MDM10] + CLUG_05661 [MDM12] + CLUG_01788 [MMM1] activates CLUG_04157 [DNM1L].

Genes
* CLUG_04627: hypothetical protein [K07203; EC 2.7.11.1]
* CLUG_01270: hypothetical protein [K11088]
* CLUG_01462: hypothetical protein [K11644]
* CLUG_03546: hypothetical protein [K09243]
* CLUG_00871: hypothetical protein [K08955; EC 3.4.24.-]
* CLUG_05756: hypothetical protein [K11244]
* CLUG_03787: hypothetical protein [K11244]
* CLUG_03890: hypothetical protein [K02677; EC 2.7.11.13]
* CLUG_04300: hypothetical protein [K11229; EC 2.7.11.25]
* CLUG_01074: hypothetical protein [K08294; EC 2.7.12.2]
* CLUG_03997: similar to MAP kinase [K04464; EC 2.7.11.24]
* CLUG_03055: hypothetical protein [K11231; EC 2.7.13.3]
* CLUG_05675: hypothetical protein [K11233]
* CLUG_03729: hypothetical protein [K11227; EC 2.7.12.2]
* CLUG_01883: mitogen-activated protein kinase HOG1 [K04441; EC 2.7.11.24]
* CLUG_02275: similar to kinase [K03097; EC 2.7.11.1]
* CLUG_00914: hypothetical protein [K03097; EC 2.7.11.1]
* CLUG_00780: hypothetical protein [K03115]
* CLUG_03774: hypothetical protein [K03115]
* CLUG_01061: hypothetical protein [K17969]
* CLUG_04157: hypothetical protein [K17065; EC 3.6.5.5]
* CLUG_01215: hypothetical protein [K08330]
* CLUG_03737: hypothetical protein [K17775]
* CLUG_00041: hypothetical protein [K17774]
* CLUG_05661: hypothetical protein [K17765]
* CLUG_01788: hypothetical protein [K17764]
* CLUG_01394: hypothetical protein [K08269; EC 2.7.11.1]
* CLUG_05151: hypothetical protein [K19717]
* CLUG_04106: hypothetical protein [K19708; EC 3.1.3.16, 3.1.3.43]
* CLUG_04229: hypothetical protein [K00889; EC 2.7.1.68]
* CLUG_05436: hypothetical protein [K18191]
* CLUG_05748: hypothetical protein [K02332; EC 2.7.7.7]
* CLUG_03130: hypothetical protein [K17800]
* CLUG_00296: hypothetical protein [K11841; EC 3.4.19.12]
* CLUG_05205: hypothetical protein [K19718]
